GCA_000018045.1 (dienerlab/2026_strain_course): sucrose degradation I (sucrose phosphotransferase)
Organism: an organism or community that the file does not name
3 reactions and 2 genes.

1. ATP:D-fructose 6-phosphotransferase (rxn00547_c0), EC 2.7.1.1, 2.7.1.2
   ATP + D-Fructose => H+ + ADP + D-fructose-6-phosphate  (cytosol)
   Genes: CP000822_1_2455 or CP000822_1_339
   KEGG R00760; MetaNetX MNXR106668

2. ATP:D-fructose 6-phosphotransferase (rxn15081_c0), EC 2.7.1.1, 2.7.1.2
   ATP + D-Fructose => H+ + ADP + 6-O-phosphonato-beta-D-fructofuranose  (cytosol)
   Genes: CP000822_1_2455 or CP000822_1_339

3. ATP:D-fructose 6-phosphotransferase (rxn15435_c0), EC 2.7.1.1, 2.7.1.2
   ATP + FRUCTOSE => H+ + ADP + 6-O-phosphonato-beta-D-fructofuranose  (cytosol)
   Genes: CP000822_1_2455 or CP000822_1_339

Genes: CP000822_1_2455, CP000822_1_339